One subsystem of B_fragilis_enterotoxigenic (behzadk/ParaGEM), a genome-scale metabolic model of an organism or community that the file does not name: 6 reactions and 2 genes.
The model file names no subsystems; reactions are grouped by the subsystem or pathway that their identifiers have in BiGG, VMH, KEGG or MetaCyc, so a group may be only a fragment of its pathway.

- 149 H2O + Galactomannan (n=600 repeat units mannose, alpha-1,4 man) -> 150 Galactomannan(n=4 repeat units mannose, alpha-1,4 man) in the extracellular space. Hydrolysis of galactomannan (extracellular), encoded by ATCC43860_00926.
- 99 H2O + Galactomannan (n=600 repeat units mannose, alpha-1,4 man) -> 100 Galactomannan(n=6 repeat units mannose, alpha-1,4 man) in the extracellular space. Hydrolysis of galactomannan (extracellular), encoded by ATCC43860_00926.
- 124 H2O + Galactomannan (n=600 repeat units mannose, alpha-1,4 man) -> 75 Galactomannan(n=4 repeat units mannose, alpha-1,4 man) + 50 Galactomannan(n=6 repeat units mannose, alpha-1,4 man) in the extracellular space. Hydrolysis of galactomannan (extracellular), encoded by ATCC43860_00926.
- H2O + Mannotetraose -> D-Mannose + Mannotriose (beta-1,4) in the cytosol. Mannase, encoded by ATCC43860_02521.
- H2O + Mannotriose (beta-1,4) -> D-Mannose + Mannobiose (beta-1,4) in the cytosol. Mannase, encoded by ATCC43860_02521.
- H2O + Mannobiose (beta-1,4) -> 2 D-Mannose in the cytosol. Mannase, encoded by ATCC43860_02521.

Genes: ATCC43860_00926, ATCC43860_02521

Subsystem: Mannan Metabolism